Terpenoid backbone biosynthesis in Staphylococcus aureus subsp aureus CIG1242
Subsystem of AGORA2 Staphylococcus aureus subsp aureus CIG1242, a genome-scale metabolic model of Staphylococcus aureus subsp aureus CIG1242, version 2.01. It holds 8 reactions and 5 genes.

1. 1-deoxy-D-xylulose 5-phosphate synthase, EC 4.1.3.37
   Glyceraldehyde 3-phosphate + H+ + Pyruvate => CO2 + 1-deoxy-D-xylulose 5-phosphate  (cytosol)

2. geranylgeranyltranstransferase, EC 2.5.1.81
   2-trans,6-trans,10-trans-geranylgeranyl diphosphate(3-) + Isopentenyl diphosphate => all-trans-Pentaprenyl diphosphate + Diphosphate  (cytosol)
   Genes: DH55_RS11650 or DH55_RS11660

3. trans-pentaprenyltranstransferase, EC 2.5.1.90
   Isopentenyl diphosphate + all-trans-Pentaprenyl diphosphate => all-trans-Hexaprenyl diphosphate + Diphosphate  (cytosol)
   Genes: DH55_RS11650 or DH55_RS11660

4. trans-hexaprenyltranstransferase, EC 2.5.1.30
   all-trans-Hexaprenyl diphosphate + Isopentenyl diphosphate => all-trans-Heptaprenyl diphosphate + Diphosphate  (cytosol)
   Genes: DH55_RS11660 and DH55_RS11650

5. all-trans-Heptaprenyltransferase, EC 2.5.1.90
   all-trans-Heptaprenyl diphosphate + Isopentenyl diphosphate => all-trans-Octaprenyl diphosphate + Diphosphate  (cytosol)

6. 2-C-methyl-D-erythritol 4-phosphate cytidylyltransferase, EC 2.7.7.60
   2-C-methyl-D-erythritol 4-phosphate + CTP + H+ => 4-(cytidine 5-diphospho)-2-C-methyl-D-erythritol + Diphosphate  (cytosol)
   Genes: DH55_RS05265 or DH55_RS05240

7. 4-(cytidine 5-diphospho)-2-C-methyl-D-erythritol kinase, EC 2.7.1.148
   4-(cytidine 5-diphospho)-2-C-methyl-D-erythritol + ATP => 2-phospho-4-(cytidine 5-diphospho)-2-C-methyl-D-erythritol + ADP + H+  (cytosol)
   Genes: DH55_RS14430

8. prenyl transferase, EC 2.5.1.30
   Farnesyl diphosphate + 4 Isopentenyl diphosphate => all-trans-Heptaprenyl diphosphate + 4 Diphosphate  (cytosol)